Cardiolipin Biosynthesis CL(10:0/a-17:0/i-21:0/22:0) (SMP0180067)

Organism: Homo sapiens
Category: Metabolite Pathway / Metabolic

Description
Cardiolipin (CL) is an important component of the inner mitochondrial membrane where it constitutes about 20% of the total lipid composition. It is essential for the optimal function of numerous enzymes that are involved in mitochondrial energy metabolism (Wikipedia). Cardiolipin biosynthesis occurs mainly in the mitochondria, but there also exists an alternative synthesis route for CDP-diacylglycerol that takes place in the endoplasmic reticulum. This second route may supplement this pathway. All membrane-localized enzymes are coloured dark green in the image. First, dihydroxyacetone phosphate (or glycerone phosphate) from glycolysis is used by the cytosolic enzyme glycerol-3-phosphate dehydrogenase [NAD(+)] to synthesize sn-glycerol 3-phosphate. Second, the mitochondrial outer membrane enzyme glycerol-3-phosphate acyltransferase esterifies an acyl-group to the sn-1 position of sn-glycerol 3-phosphate to form 1-acyl-sn-glycerol 3-phosphate (lysophosphatidic acid or LPA). Third, the enzyme 1-acyl-sn-glycerol-3-phosphate acyltransferase converts LPA into phosphatidic acid (PA or 1,2-diacyl-sn-glycerol 3-phosphate) by esterifying an acyl-group to the sn-2 position of the glycerol backbone. PA is then transferred to the inner mitochondrial membrane to continue cardiolipin synthesis. Fourth, magnesium-dependent phosphatidate cytidylyltransferase catalyzes the conversion of PA into CDP-diacylglycerol. Fifth, CDP-diacylglycerol--glycerol-3-phosphate 3-phosphatidyltransferase synthesizes phosphatidylglycerophosphate (PGP). Sixth, phosphatidylglycerophosphatase and protein-tyrosine phosphatase dephosphorylates PGP to form phosphatidylglycerol (PG). Last, cardiolipin synthase catalyzes the synthesis of cardiolipin by transferring a phosphatidyl group from a second CDP-diacylglycerol to PG. It requires a divalent metal cation cofactor.

References
PMID 16678169, PMID 21173190, PMID 22409430, PMID 16460752, PMID 24549054, PMID 7772607, PMID 14702039, PMID 17974005